Terpenoid backbone biosynthesis in Bifidobacterium dentium (metagenomic species pangenome msp_0570)
Subsystem of Gut microbiome atlas model msp_0570, a genome-scale metabolic model of Bifidobacterium dentium (metagenomic species pangenome msp_0570). It holds 17 reactions.
The model file names no subsystems; reactions are grouped by the subsystem or pathway that their identifiers have in BiGG, VMH, KEGG or MetaCyc, so a group may be only a fragment of its pathway.

- 2 NAD + CoA + Mevalonic acid ⇌ 2 NADH + 2 H+ + HMG-CoA in the cytosol. (R)-Mevalonate:NAD+ oxidoreductase (CoA-acetylating) (EC 1.1.1.88), no gene assigned.
- ATP + 5-phosphomevalonate ⇌ ADP + 5-diphosphomevalonate in the cytosol. ATP:(R)-5-phosphomevalonate phosphotransferase (EC 2.7.4.2), no gene assigned.
- ATP + 5-diphosphomevalonate → ADP + Phosphate + CO2 + Isopentenyldiphosphate in the cytosol. ATP:(R)-5-diphosphomevalonate carboxy-lyase (dehydrating) (EC 4.1.1.33), no gene assigned.
- Isopentenyldiphosphate ⇌ DMAPP in the cytosol. Isopentenyl-diphosphate delta3-delta2-isomerase (EC 5.3.3.2), no gene assigned.
- Isopentenyldiphosphate + DMAPP → PPi + Geranyldiphosphate in the cytosol. Dimethylallyl-diphosphate:isopentenyl-diphosphate (EC 2.5.1.1, 2.5.1.10, 2.5.1.29), no gene assigned.
- Isopentenyldiphosphate + Geranyldiphosphate → PPi + Farnesyldiphosphate in the cytosol. Geranyl-diphosphate:isopentenyl-diphosphate geranyltrans-transferase (EC 2.5.1.1, 2.5.1.10, 2.5.1.29), no gene assigned.
- Isopentenyldiphosphate + Farnesyldiphosphate → PPi + Geranylgeranyl diphosphate in the cytosol. trans,trans-Farnesyl-diphosphate:isopentenyl-diphosphate (EC 2.5.1.29), no gene assigned.
- 7 Isopentenyldiphosphate + Farnesyldiphosphate → 7 PPi + all trans Decaprenyl diphosphate in the cytosol. decaprenyl synthase (EC 2.5.1.91), no gene assigned.
- 7 Isopentenyldiphosphate + trans,trans,cis-Geranylgeranyl diphosphate → 7 PPi + Bactoprenyl diphosphate in the cytosol. di-trans,poly-cis-Decaprenyl-diphosphate:isopentenyl-diphosphate (EC 2.5.1.31), no gene assigned.
- CTP + 2-C-methyl-D-erythritol4-phosphate ⇌ PPi + 4--cytidine5-diphospho-2-C-methyl-D-erythritol in the cytosol. CTP: 2-C-Methyl-D-erythritol 4-phosphate cytidylyltransferase (EC 2.7.7.60), no gene assigned.
- ATP + 4--cytidine5-diphospho-2-C-methyl-D-erythritol ⇌ ADP + 2-phospho-4--cytidine5-diphospho-2-C-methyl-D-erythritol in the cytosol. ATP: 4-(Cytidine 5'-diphospho)-2-C-methyl-D-erythritol (EC 2.7.1.148), no gene assigned.
- CMP + 2-C-methyl-D-erythritol2-4-cyclodiphosphate → 2-phospho-4--cytidine5-diphospho-2-C-methyl-D-erythritol in the cytosol. 2-Phospho-4-(cytidine 5'-diphospho)-2-C-methyl-D-erythritol (EC 4.6.1.12), no gene assigned.
- NADP + 2-C-methyl-D-erythritol4-phosphate ⇌ NADPH + H+ + 1-deoxy-D-xylulose5-phosphate in the cytosol. 1-Deoxy-D-xylulose-5-phosphate isomeroreductase (EC 1.1.1.267), no gene assigned.
- S-Adenosyl-L-methionine + Protein C-terminal S-farnesyl-L-cysteine → S-Adenosyl-homocysteine + Protein C-terminal S-farnesyl-L-cysteine methyl ester in the cytosol. S-Adenosyl-L-methionine:protein-C-terminal-S-farnesyl-L-cysteine (EC 2.1.1.100), no gene assigned.
- 2-C-methyl-D-erythritol2-4-cyclodiphosphate + 2 Reducedferredoxin ⇌ H2O + 1-Hydroxy-2-methyl-2-butenyl 4-diphosphate + 2 Oxidizedferredoxin in the cytosol. (E)-4-hydroxy-3-methylbut-2-en-1-yl-diphosphate:oxidized ferredoxinoxidoreductase (hydrating) (EC 1.17.7.1), no gene assigned.
- NADPH + H+ + 1-Hydroxy-2-methyl-2-butenyl 4-diphosphate → H2O + NADP + Isopentenyldiphosphate in the cytosol. isopentenyl-diphosphate:NAD(P)+ oxidoreductase (EC 1.17.1.2), no gene assigned.
- NADH + H+ + 1-Hydroxy-2-methyl-2-butenyl 4-diphosphate → H2O + NAD + DMAPP in the cytosol. 1-hydroxy-2-methyl-2-(E)-butenyl 4-diphosphate reductase (dmpp) (EC 1.17.1.2), no gene assigned.